A KEGG organism pathway
Organism: Schistosoma mansoni (Eukaryotes > Animals > other Protostomes > Flatworms)
Projected from a reference pathway through KEGG orthologs, so not all of it need apply to this organism.

[Reaction sequence 1]
1. Glycerone phosphate <=> D-Glyceraldehyde 3-phosphate. D-Glyceraldehyde 3-phosphate <=> Glycerone phosphate (R01015, EC 5.3.1.1). Catalysed by triosephosphate isomerase (TIM): Smp_003990.
2. D-Glyceraldehyde 3-phosphate <=> 3-Phospho-D-glyceroyl phosphate. D-Glyceraldehyde 3-phosphate + Orthophosphate + NAD+ <=> 3-Phospho-D-glyceroyl phosphate + NADH + H+ (R01061, EC 1.2.1.12). Catalysed by glyceraldehyde 3-phosphate dehydrogenase (phosphorylating): Smp_056970.1.
3. 3-Phospho-D-glyceroyl phosphate <=> 3-Phospho-D-glycerate. ATP + 3-Phospho-D-glycerate <=> ADP + 3-Phospho-D-glyceroyl phosphate (R01512, EC 2.7.2.3). Catalysed by phosphoglycerate kinase: Smp_018890.
4. 3-Phospho-D-glycerate <=> 2-Phospho-D-glycerate. 2-Phospho-D-glycerate <=> 3-Phospho-D-glycerate (R01518, EC 5.4.2.11). Catalysed by 2,3-bisphosphoglycerate-dependent phosphoglycerate mutase: Smp_096760.
5. 2-Phospho-D-glycerate <=> Phosphoenolpyruvate. 2-Phospho-D-glycerate <=> Phosphoenolpyruvate + H2O (R00658, EC 4.2.1.11). Catalysed by enolase 1/2/3: Smp_024110; enolase 4: Smp_152470.
6. Phosphoenolpyruvate => Pyruvate. ATP + Pyruvate <=> ADP + Phosphoenolpyruvate (R00200, EC 2.7.1.40). Catalysed by pyruvate kinase: Smp_065610.1, Smp_156360.

[Reaction sequence 2]
1. D-Fructose 6-phosphate + D-Glyceraldehyde 3-phosphate <=> D-Erythrose 4-phosphate + D-Xylulose 5-phosphate (R01067, EC 2.2.1.1). Catalysed by transketolase: Smp_059790.1.
2. D-Erythrose 4-phosphate + D-Fructose 6-phosphate <=> Sedoheptulose 7-phosphate + D-Glyceraldehyde 3-phosphate. Sedoheptulose 7-phosphate + D-Glyceraldehyde 3-phosphate <=> D-Erythrose 4-phosphate + D-Fructose 6-phosphate (R08575, EC 2.2.1.2). Catalysed by transaldolase: Smp_070600.
3. Sedoheptulose 7-phosphate + D-Glyceraldehyde 3-phosphate <=> D-Ribose 5-phosphate + D-Xylulose 5-phosphate (R01641, EC 2.2.1.1). Catalysed by transketolase: Smp_059790.1.
4. D-Xylulose 5-phosphate <=> D-Ribulose 5-phosphate. D-Ribulose 5-phosphate <=> D-Xylulose 5-phosphate (R01529, EC 5.1.3.1). Catalysed by ribulose-phosphate 3-epimerase: Smp_104580.
5. D-Ribulose 5-phosphate <=> D-Ribose 5-phosphate. D-Ribose 5-phosphate <=> D-Ribulose 5-phosphate (R01056, EC 5.3.1.6). Catalysed by ribose 5-phosphate isomerase A: Smp_148770.

[Reaction sequence 3]
1. Oxaloacetate + Acetyl-CoA => Citrate. Citrate + CoA <=> Acetyl-CoA + H2O + Oxaloacetate (R00351, EC 2.3.3.1). Catalysed by citrate synthase: Smp_204770.
2. Citrate => Isocitrate. Citrate <=> cis-Aconitate + H2O (R01325, EC 4.2.1.3). Catalysed by aconitate hydratase: Smp_063090. Then: Isocitrate <=> cis-Aconitate + H2O (R01900, EC 4.2.1.3). Catalysed by aconitate hydratase: Smp_063090. Alternatively: Citrate <=> Isocitrate (R01324, EC 4.2.1.3). Catalysed by aconitate hydratase: Smp_063090.
3. Isocitrate => 2-Oxoglutarate. Isocitrate + NADP+ <=> Oxalosuccinate + NADPH + H+ (R01899, EC 1.1.1.42). Catalysed by isocitrate dehydrogenase: Smp_163050. Then: Oxalosuccinate <=> 2-Oxoglutarate + CO2 (R00268, EC 1.1.1.42). Catalysed by isocitrate dehydrogenase: Smp_163050. Alternatively: Isocitrate + NADP+ <=> 2-Oxoglutarate + CO2 + NADPH + H+ (R00267, EC 1.1.1.42). Catalysed by isocitrate dehydrogenase: Smp_163050. Alternatively: Isocitrate + NAD+ <=> 2-Oxoglutarate + CO2 + NADH + H+ (R00709, EC 1.1.1.41). Catalysed by isocitrate dehydrogenase (NAD+): Smp_018680, Smp_056200, Smp_196160.

[Reaction sequence 4]
1. L-Glutamate => L-Glutamyl 5-phosphate. ATP + L-Glutamate <=> ADP + L-Glutamyl 5-phosphate (R00239, EC 2.7.2.11). Catalysed by delta-1-pyrroline-5-carboxylate synthetase: Smp_145020.
2. L-Glutamyl 5-phosphate => L-Glutamate 5-semialdehyde. L-Glutamate 5-semialdehyde + Orthophosphate + NADP+ <=> L-Glutamyl 5-phosphate + NADPH + H+ (R03313, EC 1.2.1.41). Catalysed by delta-1-pyrroline-5-carboxylate synthetase: Smp_145020.
3. L-Glutamate 5-semialdehyde => (S)-1-Pyrroline-5-carboxylate. L-Glutamate 5-semialdehyde <=> (S)-1-Pyrroline-5-carboxylate + H2O (R03314). Non-enzymatic.
4. (S)-1-Pyrroline-5-carboxylate => L-Proline. L-Proline + NADP+ <=> (S)-1-Pyrroline-5-carboxylate + NADPH + H+ (R01251, EC 1.5.1.2). Catalysed by pyrroline-5-carboxylate reductase: Smp_049390.

[Reaction sequence 5]
1. L-Serine + L-Homocysteine => L-Cystathionine. L-Serine + L-Homocysteine <=> L-Cystathionine + H2O (R01290, EC 4.2.1.22). Catalysed by cystathionine beta-synthase: Smp_125070.1.
2. L-Cystathionine => L-Cysteine. L-Cystathionine + H2O <=> L-Cysteine + Ammonia + 2-Oxobutanoate (R01001, EC 4.4.1.1). Catalysed by cystathionine gamma-lyase: Smp_083650.

[Further reactions]
L-Threonine => 2-Oxobutanoate. L-Threonine <=> 2-Oxobutanoate + Ammonia (R00996, EC 4.3.1.19). Catalysed by L-serine/L-threonine ammonia-lyase: Smp_137330.
L-Methionine => S-Adenosyl-L-methionine. Orthophosphate + Diphosphate + S-Adenosyl-L-methionine <=> ATP + L-Methionine + H2O (R00177, EC 2.5.1.6). Catalysed by S-adenosylmethionine synthetase: Smp_002080.
N-Acetylornithine => L-Ornithine. N-Acetylornithine + H2O <=> Acetate + L-Ornithine (R00669, EC 3.5.1.14). Catalysed by aminoacylase: Smp_019630.
L-Arginine => L-Ornithine + Urea. L-Arginine + H2O <=> L-Ornithine + Urea (R00551, EC 3.5.3.1). Catalysed by arginase: Smp_059980.
D-Fructose 6-phosphate <=> D-Fructose 1,6-bisphosphate. ATP + D-Fructose 6-phosphate <=> ADP + D-Fructose 1,6-bisphosphate (R00756, EC 2.7.1.11). Catalysed by 6-phosphofructokinase 1: Smp_043670.1.
D-Fructose 1,6-bisphosphate <=> D-Glyceraldehyde 3-phosphate. D-Fructose 1,6-bisphosphate <=> Glycerone phosphate + D-Glyceraldehyde 3-phosphate (R01068, EC 4.1.2.13). Catalysed by fructose-bisphosphate aldolase, class I: Smp_042160.1.
O-Phospho-L-serine => L-Serine. O-Phospho-L-serine + H2O <=> L-Serine + Orthophosphate (R00582, EC 3.1.3.3). Catalysed by phosphoserine phosphatase: Smp_063340, Smp_063380.
Phenylpyruvate => L-Phenylalanine. L-Phenylalanine + 2-Oxoglutarate <=> Phenylpyruvate + L-Glutamate (R00694, EC 2.6.1.1). Catalysed by aspartate aminotransferase, cytoplasmic: Smp_049150; aspartate aminotransferase, mitochondrial: Smp_064380.
3-(4-Hydroxyphenyl)pyruvate => L-Tyrosine. L-Tyrosine + 2-Oxoglutarate <=> 3-(4-Hydroxyphenyl)pyruvate + L-Glutamate (R00734, EC 2.6.1.1). Catalysed by aspartate aminotransferase, cytoplasmic: Smp_049150; aspartate aminotransferase, mitochondrial: Smp_064380.
D-Ribose 5-phosphate => 5-Phospho-alpha-D-ribose 1-diphosphate. ATP + D-Ribose 5-phosphate <=> AMP + 5-Phospho-alpha-D-ribose 1-diphosphate (R01049, EC 2.7.6.1). Catalysed by ribose-phosphate pyrophosphokinase: Smp_022090.
Pyruvate => Oxaloacetate. ATP + Pyruvate + HCO3- <=> ADP + Orthophosphate + Oxaloacetate (R00344, EC 6.4.1.1). Catalysed by pyruvate carboxylase: Smp_141360.
L-Aspartate <=> Oxaloacetate. L-Aspartate + 2-Oxoglutarate <=> Oxaloacetate + L-Glutamate (R00355, EC 2.6.1.1). Catalysed by aspartate aminotransferase, cytoplasmic: Smp_049150; aspartate aminotransferase, mitochondrial: Smp_064380.
L-Glutamate => L-Glutamine. ATP + L-Glutamate + Ammonia <=> ADP + Orthophosphate + L-Glutamine (R00253, EC 6.3.1.2). Catalysed by glutamine synthetase: Smp_091460.
Glycine <=> L-Serine. 5,10-Methylenetetrahydrofolate + Glycine + H2O <=> Tetrahydrofolate + L-Serine (R00945, EC 2.1.2.1). Catalysed by glycine hydroxymethyltransferase: Smp_144570, Smp_179710.
L-Serine => Pyruvate. L-Serine <=> Pyruvate + Ammonia (R00220, EC 4.3.1.17, 4.3.1.19). Catalysed by L-serine/L-threonine ammonia-lyase: Smp_137330.
2-Oxoglutarate <=> L-Glutamate. L-Alanine + 2-Oxoglutarate <=> Pyruvate + L-Glutamate (R00258, EC 2.6.1.2). Catalysed by alanine transaminase: Smp_007760, Smp_130540.
(S)-1-Pyrroline-5-carboxylate => L-Proline. L-Proline + NAD+ <=> (S)-1-Pyrroline-5-carboxylate + NADH + H+ (R01248, EC 1.5.1.2). Catalysed by pyrroline-5-carboxylate reductase: Smp_049390.

Name of this pathway: Biosynthesis of amino acids - Schistosoma mansoni
KEGG pathway smm01230
Class: Pathway map

[Modules complete in this genome]
Cysteine biosynthesis, homocysteine + serine => cysteine (M00338)
Citrate cycle, first carbon oxidation, oxaloacetate => 2-oxoglutarate (M00010)
Glycolysis, core module involving three-carbon compounds (M00002)
PRPP biosynthesis, ribose-5P => PRPP (M00005)
Pentose phosphate pathway, non-oxidative phase, fructose-6P => ribose-5P (M00007)
Proline biosynthesis, glutamate => proline (M00015)
